One subsystem of 1316413.3 (emmamglass/PATHGENN), a genome-scale metabolic model of Streptococcus salivarius: 72 reactions and 74 genes.
The model file names no subsystems; reactions are grouped by the subsystem or pathway that their identifiers have in BiGG, VMH, KEGG or MetaCyc, so a group may be only a fragment of its pathway.
Identifiers like oci:FEZ18_08490 are KEGG genes, often of other species, which seem to stand in for this genome's matching genes.

reaction | equation | compartment | EC | gene rule | PMID
3.6.4.9-RXN | H2O + ATP => ADP + Phosphate + H+ | cytosol | 3.6.1.15, 3.6.1.3, 3.6.1.5 | oci:FEZ18_08490 or tbi:Tbis_2120 or sca:SCA_1585 or ssah:HSISS4_00989 or ssah:HSISS4_01490 or bvo:Pan97_47360 or saf:SULAZ_1426 or cap:CLDAP_12340 or scx:AS200_17045 or ssu:SSU05_0222 or chg:AXF12_06605 or bfx:BC359_08535 or syv:AWQ23_14720 | -
Sulfate Adenylyltransferase | APS + PPi => Sulfate + ATP | cytosol | 2.7.7.4 | sno:Snov_3279 or cfm:BJL90_12025 or bvl:BF3285c1_0489 or bob:GN304_01215 or gur:Gura_3828 | -
Adenylylsulfate Kinase | ATP + APS <=> 3-phosphoadenylylsulfate + ADP + H+ | cytosol | 2.7.1.25 | sno:Snov_3279 or cfm:BJL90_12025 or bvl:BF3285c1_0489 or bob:GN304_01215 or gur:Gura_3828 | -
Adenylate Cyclase, Nucleus | ATP => cAMP + PPi + H+ | cytosol | 4.6.1.1 | aba:Acid345_2395 or bof:FQV39_14950 or lfs:HFV01_24045 or len:LEP3755_10520 or ter:Tery_3412 or cap:CLDAP_05270 | -
Adenosine 3',5'-Phosphate 5'-Nucleotidohydrolase, Nucleus | H2O + cAMP => AMP + H+ | cytosol | 3.1.4.17, 3.1.4.53 | ccoh:SAMEA4530647_0482 | -
Guanylate Cyclase, Nucleus | GTP => cGMP + PPi + H+ | cytosol | 4.6.1.1, 4.6.1.2 | aba:Acid345_2395 or bof:FQV39_14950 or lfs:HFV01_24045 or len:LEP3755_10520 or ter:Tery_3412 or cap:CLDAP_05270 | -
Gtp Diphosphokinase | ATP + GTP <=> Guanosine 5'-triphosphate,3'-diphosphate + AMP + 2 H+ | cytosol | 2.7.6.5 | ssah:HSISS4_00351 or lai:LAC30SC_07970 or stj:SALIVA_1522 or ssah:HSISS4_00114 | -
Guanosine-5'-Triphosphate,3'-Diphosphate Pyrophosphatase | H2O + Guanosine 5'-triphosphate,3'-diphosphate => Guanosine 3',5'-bis(diphosphate) + Phosphate + H+ | cytosol | 3.6.1.11, 3.6.1.40 | tav:G4V39_10830 | -
Guanosine-3',5'-bis(diphosphate) 3'-pyrophosphohydrolase | H2O + Guanosine 3',5'-bis(diphosphate) => PPi + GDP | cytosol | 3.1.7.2 | ssah:HSISS4_00114 | -
XTP pyrophosphohydrolase | XTP + H2O => PPi + 2 H+ + XMP | cytosol | 3.6.1.-, 3.6.1.19, 3.6.1.66 | ntr:B0W44_04475 or htq:FRZ44_51300 or ssah:HSISS4_00204 | -
Gmp Synthetase | XMP + ATP + NH3 => GMP + PPi + AMP + 3 H+ | cytosol | 6.3.4.1, 6.3.5.2 | ssah:HSISS4_00876 or ssah:HSISS4_01051 or ssr:SALIVB_0915 | -
5'-AMP nucleotidase | H2O + GMP <=> Phosphate + Guanosine | cytosol | 3.1.3.5 | bana:BARAN1_0251 or ssah:HSISS4_00956 or paee:R70331_06225 or llm:llmg_0192 | -
Guanylate Kinase | ATP + H+ + GMP <=> ADP + GDP | cytosol | 2.7.4.8 | ssr:SALIVB_0578 | -
GMP synthase | H2O + ATP + L-Glutamine + XMP => PPi + AMP + L-Glutamate + 3 H+ + GMP | cytosol | 6.3.5.2 | ssah:HSISS4_00876 or ssah:HSISS4_01051 or ssr:SALIVB_0915 | -
Xanthosine 5'-Phosphate Phosphohydrolase | H2O + XMP => Xanthosine + Phosphate | cytosol | 3.1.3.5 | bana:BARAN1_0251 or ssah:HSISS4_00956 or paee:R70331_06225 or llm:llmg_0192 | -
IMP dehydrogenase | H2O + NAD + IMP <=> NADH + H+ + XMP | cytosol | 1.1.1.205 | mpl:Mpal_2060 | -
GTP diphosphohydrolase (diphosphate-forming) | H2O + GTP => PPi + 2 H+ + GMP | cytosol | 3.6.1.19, 3.6.1.8 | ntr:B0W44_04475 or htq:FRZ44_51300 or ssah:HSISS4_00204 | -
Adp-Ribose Pyrophosphatase | ADPribose + H2O => AMP + 2 H+ + ribose-5-phosphate | cytosol | 3.6.1.-, 3.6.1.13, 3.6.1.21 | ssr:SALIVB_1526 or cazo:G3A45_01085 | -
2',3'-Cyclic GMP 3'-nucleotidohydrolase | 2',3'-Cyclic GMP + H2O <=> Gp + H+ | cytosol | 3.1.4.16 | ssah:HSISS4_00112 or ssah:HSISS4_00956 | -
3'-nucleotidase (GMP) | H2O + Gp => Guanosine + Phosphate | cytosol | 3.1.3.6 | ssah:HSISS4_00112 or ssah:HSISS4_00956 | -
2',3'-Cyclic AMP 3'-nucleotidohydrolase | 2',3'-Cyclic AMP + H2O <=> 3'-AMP + H+ | cytosol | 3.1.4.16 | ssah:HSISS4_00112 or ssah:HSISS4_00956 | -
3'-Adenosine monophosphate phosphohydrolase | H2O + 3'-AMP => Adenosine + Phosphate | cytosol | 3.1.3.6 | ssah:HSISS4_00112 or ssah:HSISS4_00956 | -
Adenosine Deaminase | H2O + H+ + Adenosine <=> NH3 + Inosine | cytosol | 3.5.4.4 | ssah:HSISS4_01125 | -
5'-AMP nucleotidase | H2O + IMP <=> Inosine + Phosphate | cytosol | 3.1.3.5, 3.1.3.99 | bana:BARAN1_0251 or ssah:HSISS4_00956 or paee:R70331_06225 or llm:llmg_0192 | -
Purine Nucleoside Phosphorylase | Phosphate + Adenosine <=> Adenine + Ribose 1-phosphate | cytosol | 2.4.2.1 | stf:Ssal_01032 or ssr:SALIVB_0942 or stc:str1113 | -
ADENPRIBOSYLTRAN-RXN | Adenine + PRPP => PPi + AMP + H+ | cytosol | 2.4.2.7, 2.4.2.8 | syf:Synpcc7942_2454 or stj:SALIVA_0866 or ssr:SALIVB_0012 | -
Deoxyadenosine:orthophosphate ribosyltransferase | Adenine + deoxyribose-1-phosphate => Phosphate + Deoxyadenosine | cytosol | 2.4.2.1 | stf:Ssal_01032 or ssr:SALIVB_0942 or stc:str1113 | -
Deoxyadenosine Aminohydrolase | H2O + H+ + Deoxyadenosine <=> Deoxyinosine + NH3 | cytosol | 3.5.4.4 | ssah:HSISS4_01125 | -
Inosine:Phosphate Alpha-D-Ribosyltransferase | HYXN + Ribose 1-phosphate => Phosphate + Inosine | cytosol | 2.4.2.1, 2.4.2.15 | stf:Ssal_01032 or ssr:SALIVB_0942 or stc:str1113 | -
Xanthosine:Orthophosphate Ribosyltransferase | XAN + Ribose 1-phosphate => Phosphate + Xanthosine | cytosol | 2.4.2.-, 2.4.2.1 | stf:Ssal_01032 or ssr:SALIVB_0942 or stc:str1113 | -
Purine Nucleoside Phosphorylase | Guanine + Ribose 1-phosphate => Phosphate + Guanosine | cytosol | 2.4.2.1, 2.4.2.15 | stf:Ssal_01032 or ssr:SALIVB_0942 or stc:str1113 | -
2'-Deoxyguanosine 5'-diphosphate:oxidized-thioredoxin | GDP + trdrd <=> dGDP + H2O + trdox | cytosol | 1.17.4.1 | strs:SSAL8618_04260 or jpo:G7058_09485 or abi:Aboo_1160 or ssr:SALIVB_1290 | -
Dgmp Phosphotransferase | ATP + H+ + dGMP <=> ADP + dGDP | cytosol | 2.7.4.12, 2.7.4.8 | ssr:SALIVB_0578 | -
dATP:pyruvate O2-phosphotransferase | Phosphoenolpyruvate + H+ + dGDP <=> Pyruvate + dGTP | cytosol | 2.7.1.40 | ssr:SALIVB_1191 | -
GTP:pyruvate 2-O-phosphotransferase | GDP + Phosphoenolpyruvate + H+ <=> Pyruvate + GTP | cytosol | 2.7.1.40 | ssr:SALIVB_1191 | -
dATP:pyruvate 2-O-phosphotransferase | Phosphoenolpyruvate + H+ + dADP <=> Pyruvate + dATP | cytosol | 2.7.1.40 | ssr:SALIVB_1191 | -
Dadp Phosphotransferase | ATP + dADP <=> ADP + dATP | cytosol | 2.7.4.6 | ssah:HSISS4_01032 | -
2'-Deoxyguanosine 5'-triphosphate diphosphohydrolase | dGTP + H2O => dGMP + PPi + 2 H+ | cytosol | 3.6.1.-, 3.6.1.19 | ntr:B0W44_04475 or htq:FRZ44_51300 or ssah:HSISS4_00204 | -
2'-Deoxyguanosine 5'-monophosphate phosphohydrolase | H2O + dGMP => Deoxyguanosine + Phosphate | cytosol | 3.1.3.5 | bana:BARAN1_0251 or ssah:HSISS4_00956 or paee:R70331_06225 or llm:llmg_0192 | -
Dgdp Phosphotransferase | ATP + dGDP <=> ADP + dGTP | cytosol | 2.7.4.6 | ssah:HSISS4_01032 | -
2'-Deoxyadenosine 5'-diphosphate:oxidized-thioredoxin | ADP + trdrd <=> dADP + H2O + trdox | cytosol | 1.17.4.1 | strs:SSAL8618_04260 or jpo:G7058_09485 or abi:Aboo_1160 or ssr:SALIVB_1290 | -
Atp:Damp Phosphotransferase | ATP + H+ + dAMP <=> ADP + dADP | cytosol | 2.7.4.11, 2.7.4.3 | ssah:HSISS4_01802 | -
Diphosphate 5-Phospho-Alpha-D-Ribosyltransferase | PRPP + Guanine => PPi + H+ + GMP | cytosol | 2.4.2.22, 2.4.2.7, 2.4.2.8 | syf:Synpcc7942_2454 or ssah:HSISS4_01195 or stj:SALIVA_0866 or ssr:SALIVB_0012 or pchi:PC41400_10305 | -
1-(5'-Phosphoribosyl)-5-Amino-4-Imidazolecarboxamide:Pyrophosphate Phosphoribosyltransferase | 5-Amino-4-imidazolecarboxyamide + PRPP => AICAR + PPi + H+ | cytosol | 2.4.2.7 | syf:Synpcc7942_2454 or stj:SALIVA_0866 | -
10-Formyltetrahydrofolate:5'-phosphoribosyl-5-amino-4- | 10-Formyltetrahydrofolate + AICAR <=> FAICAR + Tetrahydrofolate | cytosol | 2.1.2.3 | ssah:HSISS4_00027 | -
Phosphoribosylglycinamide Formyltransferase | 10-Formyltetrahydrofolate + GAR <=> H+ + Tetrahydrofolate + N-Formyl-GAR | cytosol | 2.1.2.2 | stc:str0034 or stf:Ssal_02137 | -
Phosphoribosylformylglycinamidine Synthase | H2O + ATP + L-Glutamine + N-Formyl-GAR => 5'-Phosphoribosylformylglycinamidine + ADP + Phosphate + L-Glutamate + H+ | cytosol | 6.3.5.3 | ssah:HSISS4_00023 | -
Phosphoribosylformylglycinamidine Cyclo-Ligase | ATP + 5'-Phosphoribosylformylglycinamidine <=> ADP + Phosphate + H+ + AIR | cytosol | 6.3.3.1 | ssr:SALIVB_0046 | -
5-Amino-1-(5-Phospho-D-Ribosyl)Imidazole:Carbon-Dioxide Ligase (Adp-Forming) | AIR + ATP + H2CO3 => 5-phosphoribosyl-5-carboxyaminoimidazole + ADP + Phosphate + 2 H+ | cytosol | 6.3.4.18 | ssah:HSISS4_00032 | -
IMP 1,2-hydrolase (decyclizing) | FAICAR => H2O + IMP | cytosol | 2.1.2.3, 3.5.4.10 | ssah:HSISS4_00027 | -
ADENYLOSUCCINATE-SYNTHASE-RXN | GTP + L-Aspartate + IMP => Phosphate + GDP + 2 H+ + Adenylosuccinate | cytosol | 6.3.4.4 | stf:Ssal_00077 | -
6-N-(1,2-dicarboxyethyl)AMP AMP-lyase | Adenylosuccinate <=> AMP + Fumarate | cytosol | 4.3.2.2 | stc:str0045 | -
6-N-(1,2-Dicarboxyethyl)Amp Amp-Lyase | SAICAR <=> Fumarate + AICAR | cytosol | 4.3.2.2 | stc:str0045 | -
5'-Nucleotidase | H2O + AMP => Phosphate + Adenosine | cytosol | 3.1.3.5 | bana:BARAN1_0251 or ssah:HSISS4_00956 or paee:R70331_06225 or llm:llmg_0192 | -
2'-Deoxyadenosine 5'-monophosphate phosphohydrolase | dAMP + H2O => Deoxyadenosine + Phosphate | cytosol | 3.1.3.5 | bana:BARAN1_0251 or ssah:HSISS4_00956 or paee:R70331_06225 or llm:llmg_0192 | -
Phosphoribosylaminoimidazole-Succinocarboxamide Synthetase | 5'-Phosphoribosyl-4-carboxy-5-aminoimidazole + ATP + L-Aspartate => SAICAR + ADP + Phosphate + 2 H+ | cytosol | 6.3.2.6 | stf:Ssal_02141 | -
Adenylokinase | ATP + AMP + H+ <=> 2 ADP | cytosol | 2.7.4.3 | ssah:HSISS4_01802 | -
Xmp:Pyrophosphate Phosphoribosyltransferase | XAN + PRPP => PPi + H+ + XMP | cytosol | 2.4.2.22, 2.4.2.8 | ssah:HSISS4_01195 or ssr:SALIVB_0012 or pchi:PC41400_10305 | -
Glutamine Ribosylpyrophosphate 5-Phosphate Amidotransferase | H2O + L-Glutamine + PRPP => 5-Phosphoribosylamine + PPi + L-Glutamate + H+ | cytosol | 2.4.2.14 | ssah:HSISS4_00024 | -
Phosphoribosylglycinamide Synthetase | ATP + Glycine + 5-Phosphoribosylamine => ADP + Phosphate + H+ + GAR | cytosol | 6.3.4.13 | ssah:HSISS4_00030 | -
ATP:IDP phosphotransferase | ATP + IDP <=> ADP + ITP | cytosol | 2.7.4.6 | ssah:HSISS4_01032 | -
Inosine 5'-triphosphate pyrophosphohydrolase | ITP + H2O => IMP + PPi + 2 H+ | cytosol | 3.6.1.-, 3.6.1.19, 3.6.1.8 | ntr:B0W44_04475 or htq:FRZ44_51300 or ssah:HSISS4_00204 | -
ATP:ADP phosphatransferase | => | several | - | ssah:HSISS4_01032 | - Closed in the default model.
Gdp Phosphotransferase | ATP + GDP <=> ADP + GTP | cytosol | 2.7.4.6 | ssah:HSISS4_01032 | -
Atp:Didp Phosphotransferase | dIDP + ATP <=> dITP + ADP | cytosol | 2.7.4.6 | ssah:HSISS4_01032 | -
2'-Deoxyinosine-5'-triphosphate pyrophosphohydrolase | dITP + H2O => dIMP + PPi + 2 H+ | cytosol | 3.6.1.-, 3.6.1.19 | ntr:B0W44_04475 or htq:FRZ44_51300 or ssah:HSISS4_00204 | -
Deoxyguanosine:orthophosphate ribosyltransferase | Guanine + deoxyribose-1-phosphate => Phosphate + Deoxyguanosine | cytosol | 2.4.2.1, 2.4.2.4 | stf:Ssal_01032 or ssr:SALIVB_0942 or stc:str1113 | -
Deoxyinosine:orthophosphate ribosyltransferase | HYXN + deoxyribose-1-phosphate => Phosphate + Deoxyinosine | cytosol | 2.4.2.1, 2.4.2.4 | stf:Ssal_01032 or ssr:SALIVB_0942 or stc:str1113 | -
Hypoxanthine Phosphoribosyltransferase | PRPP + HYXN => PPi + H+ + IMP | cytosol | 2.4.2.8 | ssr:SALIVB_0012 | -
5-carboxyamino-1-(5-phospho-D-ribosyl)imidazole carboxymutase | 5'-Phosphoribosyl-4-carboxy-5-aminoimidazole => H+ + 5-phosphoribosyl-5-carboxyaminoimidazole | cytosol | 5.4.99.18 | stj:SALIVA_0054 | -
APS:ATP adenylyltransferase | ATP + APS => AppppA + Sulfate + H+ | cytosol | 2.7.7.53 | cef:CE0265 | -
ADP:ATP adenylyltransferase | ATP + ADP => Phosphate + H+ + AppppA | cytosol | 2.7.7.53 | cef:CE0265 | -

Genes: oci:FEZ18_08490, tbi:Tbis_2120, sca:SCA_1585, ssah:HSISS4_00989, ssah:HSISS4_01490, bvo:Pan97_47360, saf:SULAZ_1426, cap:CLDAP_12340, scx:AS200_17045, ssu:SSU05_0222, chg:AXF12_06605, bfx:BC359_08535, syv:AWQ23_14720, sno:Snov_3279, cfm:BJL90_12025, bvl:BF3285c1_0489, bob:GN304_01215, gur:Gura_3828, ssah:HSISS4_00876, ssah:HSISS4_01051, ssr:SALIVB_0915, aba:Acid345_2395, bof:FQV39_14950, lfs:HFV01_24045, len:LEP3755_10520, ter:Tery_3412, cap:CLDAP_05270, ssah:HSISS4_00351, lai:LAC30SC_07970, stj:SALIVA_1522, ssah:HSISS4_00114, ntr:B0W44_04475, htq:FRZ44_51300, ssah:HSISS4_00204, ssr:SALIVB_1526, cazo:G3A45_01085, stc:str0034, stf:Ssal_02137, ssah:HSISS4_00112, ssah:HSISS4_00956, strs:SSAL8618_04260, jpo:G7058_09485, abi:Aboo_1160, ssr:SALIVB_1290, syf:Synpcc7942_2454, stj:SALIVA_0866, ssr:SALIVB_0012, ssah:HSISS4_01195, pchi:PC41400_10305, ccoh:SAMEA4530647_0482, bana:BARAN1_0251, paee:R70331_06225, llm:llmg_0192, ssah:HSISS4_00023, tav:G4V39_10830, stf:Ssal_02141, ssah:HSISS4_01802, ssah:HSISS4_00032, ssr:SALIVB_0578, ssah:HSISS4_00024, mpl:Mpal_2060, ssah:HSISS4_00027, ssah:HSISS4_00030, ssr:SALIVB_1191, ssah:HSISS4_01032, ssah:HSISS4_01125, stf:Ssal_01032, ssr:SALIVB_0942, stc:str1113, stc:str0045, stf:Ssal_00077, stj:SALIVA_0054, cef:CE0265, ssr:SALIVB_0046

Subsystem: Purine metabolism